Cardiolipin Biosynthesis CL(10:0/i-12:0/i-12:0/19:0) (SMP0180429)

Organism: Homo sapiens
Category: Metabolic

Summary:
Cardiolipin (CL) is an important component of the inner mitochondrial membrane where it constitutes about 20% of the total lipid composition. It is essential for the optimal function of numerous enzymes that are involved in mitochondrial energy metabolism (Wikipedia). Cardiolipin biosynthesis occurs mainly in the mitochondria, but there also exists an alternative synthesis route for CDP-diacylglycerol that takes place in the endoplasmic reticulum. This second route may supplement this pathway. All membrane-localized enzymes are coloured dark green in the image. First, dihydroxyacetone phosphate (or glycerone phosphate) from glycolysis is used by the cytosolic enzyme glycerol-3-phosphate dehydrogenase [NAD(+)] to synthesize sn-glycerol 3-phosphate. Second, the mitochondrial outer membrane enzyme glycerol-3-phosphate acyltransferase esterifies an acyl-group to the sn-1 position of sn-glycerol 3-phosphate to form 1-acyl-sn-glycerol 3-phosphate (lysophosphatidic acid or LPA). Third, the enzyme 1-acyl-sn-glycerol-3-phosphate acyltransferase converts LPA into phosphatidic acid (PA or 1,2-diacyl-sn-glycerol 3-phosphate) by esterifying an acyl-group to the sn-2 position of the glycerol backbone. PA is then transferred to the inner mitochondrial membrane to continue cardiolipin synthesis. Fourth, magnesium-dependent phosphatidate cytidylyltransferase catalyzes the conversion of PA into CDP-diacylglycerol. Fifth, CDP-diacylglycerol--glycerol-3-phosphate 3-phosphatidyltransferase synthesizes phosphatidylglycerophosphate (PGP). Sixth, phosphatidylglycerophosphatase and protein-tyrosine phosphatase dephosphorylates PGP to form phosphatidylglycerol (PG). Last, cardiolipin synthase catalyzes the synthesis of cardiolipin by transferring a phosphatidyl group from a second CDP-diacylglycerol to PG. It requires a divalent metal cation cofactor.

Proteins:
Glycerol-3-phosphate dehydrogenase [NAD(+)], cytoplasmic (GPD1, P21695); 1-Acyl-sn-glycerol-3-phosphate acyltransferase epsilon (AGPAT5, Q9NUQ2); Phosphatidate cytidylyltransferase 2 (CDS2, O95674); CDP-diacylglycerol--glycerol-3-phosphate 3-phosphatidyltransferase, mitochondrial (PGS1, Q32NB8); Phosphatidylglycerophosphatase and protein-tyrosine phosphatase 1 (PTPMT1, Q8WUK0); Cardiolipin synthase (CRLS1, Q9UJA2); Glycerol-3-phosphate acyltransferase

Genes in the diagram:
GPAM

Metabolites:
Coenzyme A; Cytidine monophosphate; Cytidine triphosphate; Decanoyl-CoA; Dihydroxyacetone phosphate; Glycerol 3-phosphate; Hydrogen Ion; Isododecanoyl-CoA; LysoPA(10:0/0:0); NAD; NADH; PA(10:0/i-12:0); PG(16:0/16:0); Phosphate; Pyrophosphate; Water

Reactions among these elements:
1. Dihydroxyacetone phosphate + NADH => Glycerol 3-phosphate + NAD; catalysed by Glycerol-3-phosphate dehydrogenase [NAD(+)], cytoplasmic (GPD1)
2. Decanoyl-CoA + Glycerol 3-phosphate => Coenzyme A + LysoPA(10:0/0:0); catalysed by Glycerol-3-phosphate acyltransferase (GPAM), glycerol-3-phosphate acyltransferase
3. LysoPA(10:0/0:0) + Isododecanoyl-CoA => Coenzyme A + PA(10:0/i-12:0); catalysed by 1-Acyl-sn-glycerol-3-phosphate acyltransferase epsilon

References:
PMID 16678169, PMID 21173190, PMID 22409430, PMID 18238778, PMID 24549054, PMID 7772607, PMID 14702039, PMID 17974005